One subsystem of GFM_TBepimetabat4163_SEED_model (celawson87/reverseEcology), a genome-scale metabolic model of an organism or community that the file does not name: 6 reactions and 8 genes.
The model file names no subsystems; reactions are grouped by the subsystem or pathway that their identifiers have in BiGG, VMH, KEGG or MetaCyc, so a group may be only a fragment of its pathway.

1. Imidazole acetaldehyde:NAD+ oxidoreductase, EC 1.2.1.3
   Imidazole acetaldehyde + H2O + NAD => 2 H+ + NADH + 4-Imidazoleacetate  (cytosol_0)
   Genes: kb|g.236066.CDS.628 or kb|g.236066.CDS.1200 or kb|g.236066.CDS.328 or kb|g.236066.CDS.859

2. 5-Amino-2-oxopentanoate:2-oxoglutarate aminotransferase, EC 2.6.1.9
   L-histidinol-phosphate + 2-Oxoglutarate <=> imidazole acetol-phosphate + L-Glutamate  (cytosol_0)
   Genes: kb|g.236066.CDS.237 and unknown gene

3. L-Histidinol:NAD+ oxidoreductase, EC 1.1.1.23
   L-Histidinol + NAD <=> L-Histidinal + H+ + NADH  (cytosol_0)
   Genes: kb|g.236066.CDS.238

4. L-Histidinal:NAD+ oxidoreductase, EC 1.1.1.23
   L-Histidinal + H2O + NAD => 2 H+ + L-Histidine + NADH  (cytosol_0)
   Genes: kb|g.236066.CDS.238

5. D-erythro-1-(Imidazol-4-yl)glycerol 3-phosphate hydro-lyase, EC 4.2.1.19
   D-erythro-imidazol-glycerol-phosphate => imidazole acetol-phosphate + H2O  (cytosol_0)
   Genes: kb|g.236066.CDS.236

6. 1-(5-Phospho-D-ribosyl)-ATP:pyrophosphate phosphoribosyl-transferase, EC 2.4.2.17
   ATP + PRPP => PPi + Phosphoribosyl-ATP  (cytosol_0)
   Genes: kb|g.236066.CDS.797

Genes: kb|g.236066.CDS.628, kb|g.236066.CDS.1200, kb|g.236066.CDS.328, kb|g.236066.CDS.859, kb|g.236066.CDS.237, kb|g.236066.CDS.238, kb|g.236066.CDS.236, kb|g.236066.CDS.797

Subsystem: Histidine metabolism